Enterobacter-Hormaechei (paromita98/RECONSTRUCTION-OF-GENOME-SCALE-METABOLIC-MODEL): pectin degradation II
Organism: Enterobacter hormaechei
5 reactions and 2 genes.

1. D-glucuronate aldose-ketose-isomerase, EC 5.3.1.12
   Glucuronate <=> D-Fructuronate  (cytosol)
   Genes: NZ_CP035385_1_4162178_4160772

2. D-glucuronate aldose-ketose-isomerase, EC 5.3.1.12
   beta-D-Glucuronic acid <=> D-Fructuronate  (cytosol)
   Genes: NZ_CP035385_1_4162178_4160772

3. D-Galacturonate aldose-ketose-isomerase, EC 5.3.1.12
   D-Galacturonate <=> D-Tagaturonate  (cytosol)
   Genes: NZ_CP035385_1_4162178_4160772

4. D-Galacturonate aldose-ketose-isomerase, EC 5.3.1.12
   galacturonate <=> D-Tagaturonate  (cytosol)
   Genes: NZ_CP035385_1_4162178_4160772

5. RXN-2102, EC 3.1.1.11
   3 H2O + Methylesterified-homogalacturonan-c0 => 3 H+ + 3 Methanol + 1-4-alpha-D-galacturonosyl  (cytosol)
   Genes: NZ_CP035385_1_1364622_1363489

Genes: NZ_CP035385_1_4162178_4160772, NZ_CP035385_1_1364622_1363489